Pathway: Fatty acid metabolism - Nostoc piscinale
KEGG pathway npz01212
Organism: Nostoc piscinale (Prokaryotes > Bacteria > Cyanobacteriota > Nostoc)
Genes are placed on KEGG's reference pathway by orthology. The organism may not use every step.
Only part of this genome's gene assignments is listed here.
Class: Pathway map

Reactions
* Acetyl-[acyl-carrier protein] + Malonyl-[acyl-carrier protein] => Acetoacetyl-[acp]. Acetyl-[acyl-carrier protein] + Malonyl-[acyl-carrier protein] <=> Acetoacetyl-[acp] + CO2 + Acyl-carrier protein (R04355, EC 2.3.1.179). Catalysed by 3-oxoacyl-[acyl-carrier-protein] synthase II: ACX27_06870.
* Butyryl-[acp] + Malonyl-[acyl-carrier protein] => 3-Oxohexanoyl-[acp]. Butyryl-[acp] + Malonyl-[acyl-carrier protein] <=> 3-Oxohexanoyl-[acp] + CO2 + Acyl-carrier protein (R04952, EC 2.3.1.179). Catalysed by 3-oxoacyl-[acyl-carrier-protein] synthase II: ACX27_06870.
* Hexanoyl-[acp] + Malonyl-[acyl-carrier protein] => 3-Oxooctanoyl-[acp]. Hexanoyl-[acp] + Malonyl-[acyl-carrier protein] <=> 3-Oxooctanoyl-[acp] + CO2 + Acyl-carrier protein (R04957, EC 2.3.1.179). Catalysed by 3-oxoacyl-[acyl-carrier-protein] synthase II: ACX27_06870.
* Octanoyl-[acp] + Malonyl-[acyl-carrier protein] => 3-Oxodecanoyl-[acp]. Octanoyl-[acp] + Malonyl-[acyl-carrier protein] <=> 3-Oxodecanoyl-[acp] + CO2 + Acyl-carrier protein (R04960, EC 2.3.1.179). Catalysed by 3-oxoacyl-[acyl-carrier-protein] synthase II: ACX27_06870.
* Decanoyl-[acp] + Malonyl-[acyl-carrier protein] => 3-Oxododecanoyl-[acp]. Decanoyl-[acp] + Malonyl-[acyl-carrier protein] <=> 3-Oxododecanoyl-[acp] + CO2 + Acyl-carrier protein (R04963, EC 2.3.1.179). Catalysed by 3-oxoacyl-[acyl-carrier-protein] synthase II: ACX27_06870.
* Dodecanoyl-[acyl-carrier protein] + Malonyl-[acyl-carrier protein] => 3-Oxotetradecanoyl-[acp]. Dodecanoyl-[acyl-carrier protein] + Malonyl-[acyl-carrier protein] <=> 3-Oxotetradecanoyl-[acp] + CO2 + Acyl-carrier protein (R04726, EC 2.3.1.179). Catalysed by 3-oxoacyl-[acyl-carrier-protein] synthase II: ACX27_06870.
* Tetradecanoyl-[acp] + Malonyl-[acyl-carrier protein] => 3-Oxohexadecanoyl-[acp]. Tetradecanoyl-[acp] + Malonyl-[acyl-carrier protein] <=> 3-Oxohexadecanoyl-[acp] + CO2 + Acyl-carrier protein (R04968, EC 2.3.1.179). Catalysed by 3-oxoacyl-[acyl-carrier-protein] synthase II: ACX27_06870.
* Acetyl-CoA => Malonyl-CoA. ATP + Acetyl-CoA + HCO3- <=> ADP + Orthophosphate + Malonyl-CoA (R00742, EC 6.4.1.2). Catalysed by acetyl-CoA carboxylase, biotin carboxylase subunit: ACX27_30280; acetyl-CoA carboxylase carboxyl transferase subunit beta: ACX27_30090.
* Hexadecanoyl-[acp] => 3-Oxostearoyl-[acp]. Hexadecanoyl-[acp] + Malonyl-[acyl-carrier protein] <=> 3-Oxostearoyl-[acp] + Acyl-carrier protein + CO2 (R07762, EC 2.3.1.179). Catalysed by 3-oxoacyl-[acyl-carrier-protein] synthase II: ACX27_06870.

Modules complete in this genome
* Fatty acid biosynthesis, elongation (M00083)
